Lipopolysaccharide biosynthesis - Stutzerimonas stutzeri DSM 4166
KEGG pathway psr00540
Organism: Stutzerimonas stutzeri DSM 4166 (Prokaryotes > Bacteria > other Gammaproteobacteria > Stutzerimonas)
Genes are placed on KEGG's reference pathway by orthology. The organism may not use every step.
Class: Metabolism > Glycan biosynthesis and metabolism

Lipopolysaccharide (LPS) is the major component of the outer membrane of Gram-negative bacteria consisting of three domains: a hydrophobic anchor called lipid A, a non-repeating core oligosaccharide (OS) and a repetitive glycan polymer called O-antigen or O-polysaccharide (O-PS). The enzymes for the biosynthesis of lipid A are well conserved among Gram-negative bacterial species. The core OS connecting lipid A with O-antigen is divided into inner and outer parts. Five core types, K-12 and R1-R4, are identified in Escherichia coli, with the common inner part composed of Kdo (ketodeoxyoctulosonic acid) and Hep (heptose) residues and the outer part made of various sugar residues. O-antigen is the most variable part used for serotyping of pathogenic Escherichia coli, where about 170 types are known. All three domains are involved in toxicity, pathogenicity, antimicrobial resistance and other activities.

## KDO2-lipid A biosynthesis, Raetz pathway, LpxL-LpxM type (module M00060, partly present)
(1) UDP-N-acetyl-alpha-D-glucosamine => UDP-3-O-(3-hydroxytetradecanoyl)-N-acetylglucosamine. (3R)-3-Hydroxytetradecanoyl-[acyl-carrier protein] + UDP-N-acetyl-alpha-D-glucosamine <=> Acyl-carrier protein + UDP-3-O-(3-hydroxytetradecanoyl)-N-acetylglucosamine (R04567, EC 2.3.1.129). Catalysed by UDP-N-acetylglucosamine acyltransferase: lpxA (PSTAA_1572).
(2) UDP-3-O-(3-hydroxytetradecanoyl)-N-acetylglucosamine => UDP-3-O-(3-hydroxytetradecanoyl)-D-glucosamine. UDP-3-O-(3-hydroxytetradecanoyl)-N-acetylglucosamine + H2O <=> UDP-3-O-(3-hydroxytetradecanoyl)-D-glucosamine + Acetate (R04587, EC 3.5.1.108). Catalysed by UDP-3-O-[3-hydroxymyristoyl] N-acetylglucosamine deacetylase: lpxC (PSTAA_1050).
(3) UDP-3-O-(3-hydroxytetradecanoyl)-D-glucosamine => UDP-2,3-bis(3-hydroxytetradecanoyl)glucosamine. UDP-3-O-(3-hydroxytetradecanoyl)-D-glucosamine + (3R)-3-Hydroxytetradecanoyl-[acyl-carrier protein] <=> UDP-2,3-bis(3-hydroxytetradecanoyl)glucosamine + Acyl-carrier protein (R04550, EC 2.3.1.191). Catalysed by UDP-3-O-[3-hydroxymyristoyl] glucosamine N-acyltransferase: lpxD (PSTAA_1570).
(4) UDP-2,3-bis(3-hydroxytetradecanoyl)glucosamine => Lipid X. UDP-2,3-bis(3-hydroxytetradecanoyl)glucosamine + H2O <=> UMP + Lipid X (R04549, EC 3.6.1.54). Catalysed by UDP-2,3-diacylglucosamine hydrolase: lpxH (PSTAA_2081).
(5) UDP-2,3-bis(3-hydroxytetradecanoyl)glucosamine + Lipid X => Lipid A disaccharide. UDP-2,3-bis(3-hydroxytetradecanoyl)glucosamine + Lipid X <=> UDP + Lipid A disaccharide (R04606, EC 2.4.1.182). Catalysed by lipid-A-disaccharide synthase: lpxB (PSTAA_1573).
(6) Lipid A disaccharide => 2,3,2'3'-Tetrakis(3-hydroxytetradecanoyl)-D-glucosaminyl-1,6-beta-D-glucosamine 1,4'-bisphosphate. ATP + Lipid A disaccharide <=> ADP + 2,3,2'3'-Tetrakis(3-hydroxytetradecanoyl)-D-glucosaminyl-1,6-beta-D-glucosamine 1,4'-bisphosphate (R04657, EC 2.7.1.130). Catalysed by tetraacyldisaccharide 4'-kinase: lpxK (PSTAA_2757).
(7) 2,3,2'3'-Tetrakis(3-hydroxytetradecanoyl)-D-glucosaminyl-1,6-beta-D-glucosamine 1,4'-bisphosphate => 3-Deoxy-D-manno-octulosonyl-lipid IV(A). 2,3,2'3'-Tetrakis(3-hydroxytetradecanoyl)-D-glucosaminyl-1,6-beta-D-glucosamine 1,4'-bisphosphate + CMP-3-deoxy-D-manno-octulosonate <=> 3-Deoxy-D-manno-octulosonyl-lipid IV(A) + CMP (R04658, EC 2.4.99.12). Catalysed by 3-deoxy-D-manno-octulosonic-acid transferase: kdtA (PSTAA_3927).
(8) 3-Deoxy-D-manno-octulosonyl-lipid IV(A) => KDO2-lipid IVA. 3-Deoxy-D-manno-octulosonyl-lipid IV(A) + CMP-3-deoxy-D-manno-octulosonate <=> KDO2-lipid IVA + CMP (R05074, EC 2.4.99.13). Catalysed by 3-deoxy-D-manno-octulosonic-acid transferase: kdtA.
(9) KDO2-lipid IVA => Lauroyl-KDO2-lipid IV(A). Dodecanoyl-[acyl-carrier protein] + KDO2-lipid IVA <=> Lauroyl-KDO2-lipid IV(A) + Acyl-carrier protein (R05146, EC 2.3.1.241). Catalysed by Kdo2-lipid IVA lauroyltransferase/acyltransferase: PSTAA_0012, htrB (PSTAA_1447).
(10) Lauroyl-KDO2-lipid IV(A) => KDO2-lipid A. Reaction R05075. No gene is listed for this step.

## Further reactions
  4'-Dephosphorylated 1-PEtN-KDO-lipid A => H. pylori KDO-lipid A. 4'-Dephosphorylated 1-PEtN-KDO-lipid A + H2O <=> H. pylori KDO-lipid A + (R)-3-(Tetradecanoyloxy)hexadecanoic acid (R12204, EC 3.1.1.-). Catalysed by lipid A 3-O-deacylase: PSTAA_1509.
  Lipid IVB => Deacyl-lipid IVB. Lipid IVB + H2O <=> Deacyl-lipid IVB + (R)-3-Hydroxymyristic acid (R12198, EC 3.1.1.-). Catalysed by lipid A 3-O-deacylase: PSTAA_3344.
  2,3,2'3'-Tetrakis(3-hydroxytetradecanoyl)-D-glucosaminyl-1,6-beta-D-glucosamine 1,4'-bisphosphate => Deacyl-lipid IVA. 2,3,2'3'-Tetrakis(3-hydroxytetradecanoyl)-D-glucosaminyl-1,6-beta-D-glucosamine 1,4'-bisphosphate + H2O <=> Deacyl-lipid IVA + (R)-3-Hydroxymyristic acid (R12199, EC 3.1.1.-). Catalysed by lipid A 3-O-deacylase: PSTAA_3344.
  KDO2-lipid A => 3'-O-Deacylated KDO2-lipid A. KDO2-lipid A + H2O <=> 3'-O-Deacylated KDO2-lipid A + (R)-3-(Tetradecanoyloxy)tetradecanoic acid (R12196, EC 3.1.1.-). Catalysed by lipid A 3-O-deacylase: PSTAA_1509.
  Octadecanoyl-[acyl-carrier protein] + H. pylori KDO2-lipid IVA <=> Stearoyl-KDO2-lipid IVA + Acyl-carrier protein (R12193, EC 2.3.1.-). Catalysed by Kdo2-lipid IVA lauroyltransferase/acyltransferase: PSTAA_0012, htrB.
  3-Deoxy-D-manno-octulosonyl-lipid IV(A) + CMP-3-deoxy-D-manno-octulosonate <=> Di[3-deoxy-D-manno-octulosonyl]-lipid IV(A) + CMP (R06285, EC 2.4.99.13). Catalysed by 3-deoxy-D-manno-octulosonic-acid transferase: kdtA.

## Other genes on the map
  waaP (PSTAA_3940): lipopolysaccharide core biosynthesis protein WaaP [K02848; EC 2.7.1.235]
  waaG (PSTAA_3941): UDP-glucose:(heptosyl) LPS alpha 1,3-glucosyltransferase WaaG [K02844; EC 2.4.1.-]
  PSTAA_3942: lipopolysaccharide heptosyltransferase I [K02841; EC 2.4.99.23]
  waaF (PSTAA_3943): heptosyltransferase II [K02843; EC 2.4.99.24]

## Compounds on the reference map, across all species
UDP-N-acetyl-alpha-D-glucosamine; Acyl-carrier protein; 3-Deoxy-D-manno-octulosonate; Octadecanoyl-[acyl-carrier protein]; CMP-3-deoxy-D-manno-octulosonate; UDP-2,3-bis(3-hydroxytetradecanoyl)glucosamine; UDP-3-O-(3-hydroxytetradecanoyl)-N-acetylglucosamine; Lipid X; 2,3,2'3'-Tetrakis(3-hydroxytetradecanoyl)-D-glucosaminyl-1,6-beta-D-glucosamine 1,4'-bisphosphate; Lipid A disaccharide; Dodecanoyl-[acyl-carrier protein]; Tetradecanoyl-[acp]; UDP-3-O-(3-hydroxytetradecanoyl)-D-glucosamine; 3-Deoxy-D-manno-octulosonyl-lipid IV(A); KDO2-lipid IVA; KDO2-lipid A; Lauroyl-KDO2-lipid IV(A); ADP-L-glycero-beta-D-manno-heptose; Undecaprenyl phosphate alpha-L-Ara4N; 4-O-Phospho-alpha-Kdo-(2->6)-lipid IVA; Lipid IIA; alpha-Kdo-(2->4)-alpha-Kdo-(2->6)-[4-P-L-Ara4N]-lipid A; (9Z)-Hexadec-9-enoyl-KDO2-lipid IV(A); KDO2-lipid A 1-diphosphate; PEtN-KDO2-lipid A; KDO2-lipid A 1-(2-aminoethyl diphosphate); KDO2-lipid A 1,4'-bis(2-aminoethyl diphosphate); Lipid IVB; Deacyl-lipid IVB; Deacyl-lipid IVA; H. pylori KDO2-lipid A; Palmitoleoyl-myristoyl-KDO2-lipid A; 3'-O-Deacylated KDO2-lipid A; C16-KDO2-lipid A; 1-Dephospho-KDO2-lipid A; 1-PEtN-KDO2-lipid A; 1-PEtN-KDO-lipid A; 4'-Dephosphorylated 1-PEtN-KDO-lipid A; H. pylori KDO-lipid A; Stearoyl-KDO2-lipid IVA; Lipid IIB; (S)-2-Hydroxymyristate-modified lipid A; H. pylori KDO2-lipid IVA

## Related pathways
  Amino sugar and nucleotide sugar metabolism; Biosynthesis of various nucleotide sugars
